Metabolic pathways - Salmonella bongori NCTC 12419 (part 8 of 9)
KEGG pathway sbg01100
Organism: Salmonella bongori NCTC 12419 (Prokaryotes > Bacteria > Enterobacteria > Salmonella)
Genes are placed on KEGG's reference pathway by orthology. The organism may not use every step.

[Further reactions]
  L-Xylulose <=> L-Xylulose 1-phosphate. ATP + L-Xylulose <=> ADP + L-Xylulose 1-phosphate (R01902, EC 2.7.1.5). Catalysed by rhamnulokinase: rhaB (SBG_3560).
  L-Xylulose 1-phosphate <=> Glycolaldehyde. L-Xylulose 1-phosphate <=> Glycerone phosphate + Glycolaldehyde (R01785, EC 4.1.2.19). Catalysed by rhamnulose-1-phosphate aldolase: rhaD (SBG_3558).
  L-Arabinose <=> L-Ribulose (R01761, EC 5.3.1.4). Catalysed by L-arabinose isomerase: araA (SBG_0088).
  O-Succinyl-L-homoserine <=> 2-Oxobutanoate. O-Succinyl-L-homoserine + H2O <=> 2-Oxobutanoate + Succinate + Ammonia (R00999, EC 2.5.1.48). Catalysed by cystathionine gamma-synthase: metB.
  O-Succinyl-L-homoserine <=> L-Homocysteine. O-Succinyl-L-homoserine + Hydrogen sulfide <=> L-Homocysteine + Succinate (R01288, EC 2.5.1.48). Catalysed by cystathionine gamma-synthase: metB.
  Indolepyruvate <=> Indole-3-acetaldehyde. Indolepyruvate <=> Indole-3-acetaldehyde + CO2 (R01974, EC 4.1.1.74). Catalysed by indolepyruvate decarboxylase: SBG_2213.
  3-Hydroxyanthranilate <=> Cinnavalininate. 2 3-Hydroxyanthranilate + 4 Oxygen <=> Cinnavalininate + 2 Superoxide + 2 Hydrogen peroxide + 2 H+ (R02670, EC 1.11.1.21, 1.11.1.6). Catalysed by catalase: katE (SBG_1172); catalase-peroxidase: katG.
  Nicotinate D-ribonucleotide <=> Nicotinate. Nicotinate D-ribonucleotide + Diphosphate + ADP + Orthophosphate <=> Nicotinate + 5-Phospho-alpha-D-ribose 1-diphosphate + ATP + H2O + H+ (R01724, EC 6.3.4.21). Catalysed by nicotinate phosphoribosyltransferase: pncB (SBG_0855).
  Nicotinate <=> Nicotinamide. Nicotinamide + H2O <=> Nicotinate + Ammonia (R01268, EC 3.5.1.19). Catalysed by nicotinamidase/pyrazinamidase: pncA (SBG_1146).
  Nicotinate D-ribonucleotide <=> Deamino-NAD+. Deamino-NAD+ + H2O <=> AMP + Nicotinate D-ribonucleotide (R03004, EC 3.6.1.22, 3.6.1.9). Catalysed by NAD+ diphosphatase: yjaD (SBG_3640); nucleoside triphosphate diphosphatase: SBG_2570.
  Nicotinate D-ribonucleotide <=> Nicotinate D-ribonucleoside. Nicotinate D-ribonucleotide + H2O <=> Nicotinate D-ribonucleoside + Orthophosphate (R03346, EC 3.1.3.5). Catalysed by 5'-nucleotidase: nagD; 5'/3'-nucleotidase: surE; 5'-nucleotidase / UDP-sugar diphosphatase: ushA.
  Nicotinate D-ribonucleoside <=> Nicotinate. Nicotinate D-ribonucleoside + Orthophosphate <=> Nicotinate + alpha-D-Ribose 1-phosphate + H+ (R02295, EC 2.4.2.1). Catalysed by purine-nucleoside phosphorylase: pup.
  NAD+ <=> NADP+. ATP + NAD+ <=> ADP + NADP+ (R00104, EC 2.7.1.23). Catalysed by NAD+ kinase: yfjB (SBG_2397).
  NAD+ <=> NADP+. NADPH + NAD+ <=> NADP+ + NADH (R00112, EC 1.6.1.1). Catalysed by NAD(P) transhydrogenase: udhA (SBG_3616).
  NAD+ <=> Nicotinamide. NAD+ + Histone N6-acetyl-L-lysine + H2O <=> Nicotinamide + Histone-L-lysine + O-Acetyl-ADP-ribose + H+ (R10633, EC 2.3.1.286). Catalysed by NAD-dependent protein deacetylase/lipoamidase: cobB (SBG_1059).
  NAD+ <=> Nicotinamide. NAD+ + Protein N6-acetyl-L-lysine + H2O <=> Nicotinamide + Protein lysine + O-Acetyl-ADP-ribose + H+ (R10634, EC 2.3.1.286). Catalysed by NAD-dependent protein deacetylase/lipoamidase: cobB.
  NAD+ <=> NADP+. NADPH + NAD+ + H+ <=> NADP+ + NADH + H+ (R13176, EC 7.1.1.1). Catalysed by proton-translocating NAD(P)+ transhydrogenase subunit alpha: pntA (SBG_1305); proton-translocating NAD(P)+ transhydrogenase subunit beta: pntB (SBG_1306).
  dGDP <=> dGTP. dGTP + Pyruvate <=> dGDP + Phosphoenolpyruvate (R01858, EC 2.7.1.40). Catalysed by pyruvate kinase: pykF, pykA.
  dGDP <=> dGMP. ATP + dGMP <=> ADP + dGDP (R02090, EC 2.7.4.8). Catalysed by guanylate kinase: gmk.
  dCDP <=> dCMP. ATP + dCMP <=> ADP + dCDP (R01665, EC 2.7.4.25). Catalysed by CMP/dCMP kinase: cmk.
  2-(alpha-D-Mannosyl)-3-phosphoglycerate <=> 2-O-(alpha-D-Mannosyl)-D-glycerate. 2-(alpha-D-Mannosyl)-3-phosphoglycerate + H2O <=> 2-O-(alpha-D-Mannosyl)-D-glycerate + Orthophosphate (R05790, EC 3.1.3.70). Catalysed by mannosyl-3-phosphoglycerate phosphatase: SBG_1812.
  L-Alanine <=> D-Alanine (R00401, EC 5.1.1.1). Catalysed by alanine racemase: dadX (SBG_1661), alr (SBG_3692).
  Formate <=> CO2. Formate + NAD+ <=> H+ + CO2 + NADH (R00519, EC 1.17.1.9). Catalysed by formate dehydrogenase major subunit: fdoG (SBG_3550); formate dehydrogenase iron-sulfur subunit: fdoH (SBG_3549); formate dehydrogenase subunit gamma: fdoI (SBG_3548).
  L-Citrulline <=> L-Arginine. L-Arginine + H2O <=> L-Citrulline + Ammonia (R00552, EC 3.5.3.6). Catalysed by arginine deiminase: SBG_3887.
  L-Arginine <=> D-Arginine (R00567, EC 5.1.1.10). Catalysed by amino-acid racemase: ygeA.
  Indole <=> L-Tryptophan. L-Serine + Indole <=> L-Tryptophan + H2O (R00674, EC 4.2.1.20). Catalysed by tryptophan synthase alpha chain: trpA; tryptophan synthase beta chain: trpB.
  Pyridoxal phosphate <=> Pyridoxamine phosphate. Pyridoxamine phosphate + H2O + Oxygen <=> Pyridoxal phosphate + Ammonia + Hydrogen peroxide (R00277, EC 1.4.3.5). Catalysed by pyridoxamine 5'-phosphate oxidase: pdxH.
  Pyridoxamine phosphate <=> Pyridoxamine. ATP + Pyridoxamine <=> ADP + Pyridoxamine phosphate (R02493, EC 2.7.1.35). Catalysed by pyridoxine kinase: pdxY, pdxK.
  D-Glucono-1,5-lactone <=> D-Glucose. D-Glucose + Ubiquinone <=> D-Glucono-1,5-lactone + Ubiquinol (R06620, EC 1.1.5.2). Catalysed by quinoprotein glucose dehydrogenase: gcd (SBG_0161).
  D-Gluconic acid <=> 6-Phospho-D-gluconate. ATP + D-Gluconic acid <=> ADP + 6-Phospho-D-gluconate (R01737, EC 2.7.1.12). Catalysed by gluconokinase: gntK (SBG_3135), idnK (SBG_3904).
  2-Dehydro-3-deoxy-D-gluconate <=> (4S)-4,6-Dihydroxy-2,5-dioxohexanoate. 2-Dehydro-3-deoxy-D-gluconate + NAD+ <=> (4S)-4,6-Dihydroxy-2,5-dioxohexanoate + NADH + H+ (R01542, EC 1.1.1.127). Catalysed by 2-dehydro-3-deoxy-D-gluconate 5-dehydrogenase: kduD (SBG_2622).
  O-Phospho-L-serine <=> L-Cysteine. O-Phospho-L-serine + Hydrogen sulfide <=> L-Cysteine + Orthophosphate (R07274, EC 2.5.1.47). Catalysed by cysteine synthase: SBG_0403, cysK.
  Thiamine <=> Thiamin monophosphate. ATP + Thiamine <=> ADP + Thiamin monophosphate (R02134, EC 2.7.1.89). Catalysed by thiamine kinase: SBG_1046.
  Thymine <=> Thymidine. Thymidine + Orthophosphate <=> Thymine + 2-Deoxy-D-ribose 1-phosphate (R01570, EC 2.4.2.2, 2.4.2.4). Catalysed by thymidine phosphorylase: deoA (SBG_3979); purine/pyrimidine-nucleoside phosphorylase: yaiE.
  Thymidine <=> dTMP. ATP + Thymidine <=> ADP + dTMP (R01567, EC 2.7.1.21). Catalysed by thymidine kinase: tdk (SBG_1612).
  dTTP <=> dTMP. dTTP + H2O <=> dTMP + Diphosphate (R11323, EC 3.6.1.9, 3.6.1.-). Catalysed by nucleoside triphosphate diphosphatase: SBG_2570; nucleoside triphosphate pyrophosphatase: yhdE.
  dTMP <=> Thymine. dTMP + H2O <=> Thymine + 2-Deoxy-D-ribose 1-phosphate (R12956, EC 3.2.2.10). Catalysed by pyrimidine/purine-5'-nucleotide nucleosidase: ygdH.
  Thymidine <=> dTMP. dTMP + H2O <=> Thymidine + Orthophosphate (R01569, EC 3.1.3.5, 3.1.3.89, 3.1.3.-). Catalysed by 5'-nucleotidase: nagD; 5'/3'-nucleotidase: surE; 5'-deoxynucleotidase: SBG_2118; pyrimidine 5'-nucleotidase: SBG_3970; 5'-nucleotidase / UDP-sugar diphosphatase: ushA.
  7,8-Diaminononanoate <=> 8-Amino-7-(carboxyamino)nonanoate. 7,8-Diaminononanoate + CO2 <=> 8-Amino-7-(carboxyamino)nonanoate (R12933, EC 6.3.3.3). Catalysed by dethiobiotin synthetase: bioD, SBG_1316.
  3-Hydroxypimeloyl-CoA <=> 3-Oxopimeloyl-CoA. 3-Hydroxypimeloyl-CoA + NAD+ <=> 3-Oxopimeloyl-CoA + NADH + H+ (R05305, EC 1.1.1.35). Catalysed by 3-hydroxyacyl-CoA dehydrogenase / enoyl-CoA hydratase / 3-hydroxybutyryl-CoA epimerase: SBG_2167; 3-hydroxyacyl-CoA dehydrogenase / enoyl-CoA hydratase / 3-hydroxybutyryl-CoA epimerase / enoyl-CoA isomerase: fadB.
  3-Oxopimeloyl-CoA <=> Glutaryl-CoA. 3-Oxopimeloyl-CoA + CoA <=> Glutaryl-CoA + Acetyl-CoA (R05586, EC 2.3.1.16). Catalysed by acetyl-CoA acyltransferase: SBG_2168, fadA.
  Biotin <=> Biotinyl-5'-AMP. ATP + Biotin <=> Diphosphate + Biotinyl-5'-AMP (R01074, EC 6.3.4.15). Catalysed by BirA family transcriptional regulator, biotin operon repressor / biotin---[acetyl-CoA-carboxylase] ligase: birA (SBG_3623).
  Biotinyl-5'-AMP <=> Holo-[carboxylase]. Biotinyl-5'-AMP + Apo-[carboxylase] <=> AMP + Holo-[carboxylase] (R05145, EC 6.3.4.15). Catalysed by BirA family transcriptional regulator, biotin operon repressor / biotin---[acetyl-CoA-carboxylase] ligase: birA.
  HCO3- <=> CO2. HCO3- + H+ <=> CO2 + H2O (R10092, EC 4.2.1.1). Catalysed by carbonic anhydrase: yadF (SBG_0163); carbonic anhydrase: SBG_3001.
  Starch <=> Dextrin. Starch <=> Dextrin + Maltose (R02112, EC 3.2.1.1). Catalysed by alpha-amylase: malS (SBG_3258).
  Maltodextrin <=> Maltose. Maltodextrin + H2O <=> Maltose (R11262, EC 3.2.1.1). Catalysed by alpha-amylase: malS.
  Maltose <=> D-Glucose. Maltose + H2O <=> 2 D-Glucose (R00028, EC 3.2.1.20). Catalysed by alpha-glucosidase: malZ, SBG_0724.
  Maltose <=> D-Glucose. Amylose + n D-Glucose <=> n Maltose (R05196, EC 2.4.1.25). Catalysed by 4-alpha-glucanotransferase: malQ.
  Tetrahydrobiopterin <=> 7,8-Dihydrobiopterin. Tetrahydrobiopterin + NADP+ <=> 7,8-Dihydrobiopterin + NADPH + H+ (R11765, EC 1.5.1.3). Catalysed by dihydrofolate reductase: folA.
  O-Acetyl-L-serine <=> S-Sulfo-L-cysteine. O-Acetyl-L-serine + Thiosulfate <=> S-Sulfo-L-cysteine + Acetate (R03132, EC 2.5.1.144). Catalysed by S-sulfo-L-cysteine synthase (O-acetyl-L-serine-dependent): cysM (SBG_2236).
  Naringenin <=> Naringenin 7-O-beta-D-glucoside. Naringenin 7-O-beta-D-glucoside + H2O <=> Naringenin + beta-D-Glucose (R13081, EC 3.2.1.21). Catalysed by beta-glucosidase: bglX.
  N-Acetylneuraminate <=> N-Acetyl-D-mannosamine. N-Acetylneuraminate <=> N-Acetyl-D-mannosamine + Pyruvate (R01811, EC 4.1.3.3). Catalysed by N-acetylneuraminate lyase: nanA (SBG_2968).
  (S)-4-Hydroxymandelonitrile <=> Dhurrin. Dhurrin + H2O <=> (S)-4-Hydroxymandelonitrile + beta-D-Glucose (R10035, EC 3.2.1.21). Catalysed by beta-glucosidase: bglX.
  Galactosylceramide <=> Sulfatide. Sulfatide + H2O <=> Galactosylceramide + Sulfate (R04856, EC 3.1.6.1). Catalysed by arylsulfatase: SBG_0035.
  Reduced FMN <=> Prenylated FMNH2. Dimethylallyl phosphate + Reduced FMN <=> Prenylated FMNH2 + Orthophosphate (R11225, EC 2.5.1.129). Catalysed by flavin prenyltransferase: ubiX, SBG_2535.
  2-Hydroxyhepta-2,4-dienedioate <=> 2,4-Dihydroxyhept-2-enedioate. 2-Hydroxyhepta-2,4-dienedioate + H2O <=> 2,4-Dihydroxyhept-2-enedioate (R06897, EC 4.2.1.-). Catalysed by 2-oxo-hept-3-ene-1,7-dioate hydratase: hpcG (SBG_0951).
  2-Oxohept-3-enedioate <=> 2,4-Dihydroxyhept-2-enedioate. 2-Oxohept-3-enedioate + H2O <=> 2,4-Dihydroxyhept-2-enedioate (R04132, EC 4.2.1.-). Catalysed by 2-oxo-hept-3-ene-1,7-dioate hydratase: hpcG.
  L-Ribulose 5-phosphate <=> L-Ribulose. ATP + L-Ribulose <=> ADP + L-Ribulose 5-phosphate (R02439, EC 2.7.1.16). Catalysed by L-ribulokinase: araB.
  S-(Hydroxymethyl)glutathione <=> S-Formylglutathione. S-(Hydroxymethyl)glutathione + NAD+ <=> S-Formylglutathione + NADH + H+ (R06983, EC 1.1.1.284). Catalysed by S-(hydroxymethyl)glutathione dehydrogenase / alcohol dehydrogenase: SBG_1455.
  S-Formylglutathione <=> Formate. S-Formylglutathione + H2O <=> Formate + Glutathione (R00527, EC 3.1.2.12). Catalysed by S-formylglutathione hydrolase: yeiG (SBG_2007).
  Trimethylamine <=> Trimethylamine N-oxide. Trimethylamine + 2 Ferricytochrome c + H2O <=> Trimethylamine N-oxide + 2 Ferrocytochrome c + 2 H+ (R02560, EC 1.7.2.3). Catalysed by trimethylamine-N-oxide reductase (cytochrome c): torA2 (SBG_2024), torA (SBG_3383).
  Molybdoenzyme molybdenum cofactor <=> Guanylyl molybdenum cofactor. Molybdoenzyme molybdenum cofactor + GTP <=> Guanylyl molybdenum cofactor + Diphosphate (R11581, EC 2.7.7.77). Catalysed by molybdenum cofactor guanylyltransferase: mobA (SBG_3519).
  5-Oxoproline <=> L-Glutamate. ATP + 5-Oxoproline + 2 H2O <=> ADP + Orthophosphate + L-Glutamate (R00251, EC 3.5.2.9). Catalysed by 5-oxoprolinase (ATP-hydrolysing) subunit A: SBG_0607; 5-oxoprolinase (ATP-hydrolysing) subunit B: SBG_0605; 5-oxoprolinase (ATP-hydrolysing) subunit C: SBG_0606.
  Propanoate <=> Propanoyl-CoA. ATP + Propanoate + CoA <=> AMP + Diphosphate + Propanoyl-CoA (R00925, EC 6.2.1.1, 6.2.1.17). Catalysed by acetyl-CoA synthetase: acs; propionyl-CoA synthetase: prpE (SBG_0323).
  Propanoate <=> Propanoyl phosphate. ATP + Propanoate <=> ADP + Propanoyl phosphate (R01353, EC 2.7.2.1, 2.7.2.15). Catalysed by acetate kinase: ackA; propionate kinase: tdcD (SBG_2879).
  D-Tagatose 6-phosphate <=> D-Tagatose 1,6-bisphosphate. D-Tagatose 6-phosphate + ATP <=> D-Tagatose 1,6-bisphosphate + ADP (R03236, EC 2.7.1.11). Catalysed by 6-phosphofructokinase 1: pfkA; 6-phosphofructokinase 2: pfkB.
  D-Tagatose 1,6-bisphosphate <=> D-Glyceraldehyde 3-phosphate. D-Tagatose 1,6-bisphosphate <=> Glycerone phosphate + D-Glyceraldehyde 3-phosphate (R01069, EC 4.1.2.40). Catalysed by tagatose 1,6-diphosphate aldolase GatY/KbaY: gatY (SBG_2887); D-tagatose-1,6-bisphosphate aldolase subunit GatZ/KbaZ: gatZ (SBG_2888).
  D-Tagatose 6-phosphate <=> D-Tagatose 1,6-bisphosphate. CTP + D-Tagatose 6-phosphate <=> CDP + D-Tagatose 1,6-bisphosphate (R03237, EC 2.7.1.11). Catalysed by 6-phosphofructokinase 1: pfkA; 6-phosphofructokinase 2: pfkB.
  D-Tagatose 6-phosphate <=> D-Tagatose 1,6-bisphosphate. UTP + D-Tagatose 6-phosphate <=> UDP + D-Tagatose 1,6-bisphosphate (R03238, EC 2.7.1.11). Catalysed by 6-phosphofructokinase 1: pfkA; 6-phosphofructokinase 2: pfkB.
  D-Tagatose 6-phosphate <=> D-Tagatose 1,6-bisphosphate. ITP + D-Tagatose 6-phosphate <=> IDP + D-Tagatose 1,6-bisphosphate (R03239, EC 2.7.1.11). Catalysed by 6-phosphofructokinase 1: pfkA; 6-phosphofructokinase 2: pfkB.
  myo-Inositol 4-phosphate <=> myo-Inositol. myo-Inositol 4-phosphate + H2O <=> myo-Inositol + Orthophosphate (R01186, EC 3.1.3.25). Catalysed by myo-inositol-1(or 4)-monophosphatase: suhB.
  Glycerone <=> Glycerol. Glycerol + NAD+ <=> Glycerone + NADH + H+ (R01034, EC 1.1.1.6). Catalysed by glycerol dehydrogenase: gldA (SBG_3606).
  4-Aminobutyraldehyde <=> 4-Aminobutanoate. 4-Aminobutyraldehyde + NAD+ + H2O <=> 4-Aminobutanoate + NADH + H+ (R02549, EC 1.2.1.19). Catalysed by aminobutyraldehyde dehydrogenase: SBG_1421.
  Putrescine <=> N-Acetylputrescine. Acetyl-CoA + Putrescine <=> CoA + N-Acetylputrescine (R01154, EC 2.3.1.57). Catalysed by diamine N-acetyltransferase: speG (SBG_1329).
  Putrescine <=> 4-Aminobutyraldehyde. Putrescine + 2-Oxoglutarate <=> 4-Aminobutyraldehyde + L-Glutamate (R01155, EC 2.6.1.82). Catalysed by putrescine aminotransferase: SBG_2853.
  3,4-Dihydroxymandelaldehyde <=> 3,4-Dihydroxyphenylethyleneglycol. 3,4-Dihydroxyphenylethyleneglycol + NAD+ <=> 3,4-Dihydroxymandelaldehyde + NADH + H+ (R04880, EC 1.1.1.1). Catalysed by alcohol dehydrogenase: SBG_3557; S-(hydroxymethyl)glutathione dehydrogenase / alcohol dehydrogenase: SBG_1455; acetaldehyde dehydrogenase / alcohol dehydrogenase: adh; alcohol dehydrogenase, propanol-preferring: adhP; alcohol dehydrogenase: SBG_3557, SBG_3264.
  Creatinine <=> N-Methylhydantoin. Creatinine + H2O <=> N-Methylhydantoin + Ammonia (R02922, EC 3.5.4.21). Catalysed by cytosine/creatinine deaminase: codA.
  L-Glutamate 5-semialdehyde <=> L-Glutamate. L-Glutamate 5-semialdehyde + NAD+ + H2O <=> L-Glutamate + NADH + H+ (R00245, EC 1.2.1.88). Catalysed by RHH-type transcriptional regulator, proline utilization regulon repressor / proline dehydrogenase / delta 1-pyrroline-5-carboxylate dehydrogenase: putA.
  3'-Phosphoadenylyl sulfate <=> Adenylyl sulfate. 3'-Phosphoadenylyl sulfate + H2O <=> Adenylyl sulfate + Orthophosphate (R00508, EC 3.1.3.7). Catalysed by 3'(2'), 5'-bisphosphate nucleotidase: cysQ (SBG_3848).
  Galactitol <=> Galactitol 1-phosphate. Galactitol + Protein N(pi)-phospho-L-histidine <=> Galactitol 1-phosphate + Protein histidine (R05570, EC 2.7.1.200). Catalysed by galactitol PTS system EIIA component: SBG_1443, gatA (SBG_2889); galactitol PTS system EIIB component: SBG_1440, gatB (SBG_2890); galactitol PTS system EIIC component: SBG_1441, gatC (SBG_2891).
  Galactitol 1-phosphate <=> D-Tagatose 6-phosphate. Galactitol 1-phosphate + NAD+ <=> D-Tagatose 6-phosphate + NADH + H+ (R05571, EC 1.1.1.251). Catalysed by galactitol-1-phosphate 5-dehydrogenase: gatD (SBG_2892).
  D-Galactose <=> D-Tagatose (R13545, EC 5.3.1.4). Catalysed by L-arabinose isomerase: araA.
  Lactose <=> alpha-D-Glucose + D-Galactose. Lactose + H2O <=> alpha-D-Glucose + D-Galactose (R01678, EC 3.2.1.23). Catalysed by beta-galactosidase: lacZ (SBG_0324).
  Raffinose <=> Sucrose. Raffinose + H2O <=> D-Galactose + Sucrose (R01103, EC 3.2.1.22). Catalysed by alpha-galactosidase: melA (SBG_3739).
  Melibiose <=> D-Glucose. Melibiose + H2O <=> D-Galactose + D-Glucose (R01101, EC 3.2.1.22). Catalysed by alpha-galactosidase: melA.
  D-Gal alpha 1->6D-Gal alpha 1->6D-Glucose <=> D-Galactose. D-Gal alpha 1->6D-Gal alpha 1->6D-Glucose + H2O <=> D-Galactose + Melibiose (R05549, EC 3.2.1.22). Catalysed by alpha-galactosidase: melA.
  Raffinose <=> Stachyose. Stachyose + H2O <=> Raffinose + D-Galactose (R03634, EC 3.2.1.22). Catalysed by alpha-galactosidase: melA.
  sn-Glycerol 3-phosphate <=> Glycerone phosphate. sn-Glycerol 3-phosphate + NAD+ <=> Glycerone phosphate + NADH + H+ (R00842, EC 1.1.1.94). Catalysed by glycerol-3-phosphate dehydrogenase (NAD(P)+): gpsA (SBG_3282).
  sn-Glycerol 3-phosphate <=> Glycerone phosphate. sn-Glycerol 3-phosphate + NADP+ <=> Glycerone phosphate + NADPH + H+ (R00844, EC 1.1.1.94). Catalysed by glycerol-3-phosphate dehydrogenase (NAD(P)+): gpsA.
  sn-Glycerol 3-phosphate <=> Glycerol. ATP + Glycerol <=> ADP + sn-Glycerol 3-phosphate (R00847, EC 2.7.1.30). Catalysed by glycerol kinase: glpK (SBG_3586).
  sn-Glycerol 3-phosphate <=> Glycerone phosphate. sn-Glycerol 3-phosphate + FAD <=> Glycerone phosphate + FADH2 (R00848, EC 1.1.5.3). Catalysed by glycerol-3-phosphate dehydrogenase: glpA (SBG_2078), glpD (SBG_3127); glycerol-3-phosphate dehydrogenase subunit B: glpB (SBG_2079); glycerol-3-phosphate dehydrogenase subunit C: glpC (SBG_2080).
  sn-Glycerol 3-phosphate <=> 1-Acyl-sn-glycerol 3-phosphate. Acyl phosphate + sn-Glycerol 3-phosphate <=> 1-Acyl-sn-glycerol 3-phosphate + Orthophosphate (R12241, EC 2.3.1.275). Catalysed by acyl phosphate:glycerol-3-phosphate acyltransferase: SBG_2797.
  1-Organyl-2-lyso-sn-glycero-3-phosphocholine <=> 1-Radyl-2-acyl-sn-glycero-3-phosphocholine. 1-Radyl-2-acyl-sn-glycero-3-phosphocholine + H2O <=> 1-Organyl-2-lyso-sn-glycero-3-phosphocholine + Carboxylate (R07387, EC 3.1.1.4). Catalysed by phospholipase A1/A2: pldA.
  1,2-Diacyl-sn-glycerol <=> Phosphatidate. ATP + 1,2-Diacyl-sn-glycerol <=> ADP + Phosphatidate (R02240, EC 2.7.1.107). Catalysed by diacylglycerol kinase (ATP): dgkA (SBG_3681).
  N-Acetyl-D-glucosamine 6-phosphate <=> D-Glucosamine 6-phosphate. N-Acetyl-D-glucosamine 6-phosphate + H2O <=> D-Glucosamine 6-phosphate + Acetate (R02059, EC 3.5.1.25). Catalysed by N-acetylglucosamine-6-phosphate deacetylase: nagA (SBG_0573).
  N-Acetyl-D-glucosamine 6-phosphate <=> N-Acetyl-D-mannosamine 6-phosphate (R02087, EC 5.1.3.9). Catalysed by N-acylglucosamine-6-phosphate 2-epimerase: SBG_2966.
  N-Acetyl-D-glucosamine 6-phosphate <=> N-Acetylmuramic acid 6-phosphate. (R)-Lactate + N-Acetyl-D-glucosamine 6-phosphate <=> N-Acetylmuramic acid 6-phosphate + H2O (R08555, EC 4.2.1.126). Catalysed by N-acetylmuramic acid 6-phosphate etherase: SBG_2345.
  Lactosylceramide <=> Globotriaosylceramide. H2O + Globotriaosylceramide <=> D-Galactose + Lactosylceramide (R05961, EC 3.2.1.22). Catalysed by alpha-galactosidase: melA.
  5-Dehydro-4-deoxy-D-glucuronate <=> (4S)-4,6-Dihydroxy-2,5-dioxohexanoate (R04383, EC 5.3.1.17). Catalysed by 4-deoxy-L-threo-5-hexosulose-uronate ketol-isomerase: kduI (SBG_2623).
  CDP-diacylglycerol <=> Phosphatidylglycerophosphate. CDP-diacylglycerol + sn-Glycerol 3-phosphate <=> CMP + Phosphatidylglycerophosphate (R01801, EC 2.7.8.5). Catalysed by CDP-diacylglycerol---glycerol-3-phosphate 3-phosphatidyltransferase: pgsA (SBG_1776).
  Phosphatidylglycerophosphate <=> Phosphatidylglycerol. Phosphatidylglycerophosphate + H2O <=> Phosphatidylglycerol + Orthophosphate (R02029, EC 3.1.3.27). Catalysed by phosphatidylglycerophosphatase A: SBG_0373; phosphatidylglycerophosphatase B: pgpB (SBG_1573).
  Cardiolipin <=> Phosphatidylglycerol. 2 Phosphatidylglycerol <=> Cardiolipin + Glycerol (R07390, EC 2.7.8.-). Catalysed by cardiolipin synthase A/B: ybhO (SBG_0697), cls (SBG_1601).
  Cardiolipin <=> Phosphatidylglycerol. Phosphatidylglycerol + Phosphatidylethanolamine <=> Cardiolipin + Ethanolamine (R11062, EC 2.7.8.-). Catalysed by cardiolipin synthase C: SBG_0985.
  D-Glucose 6-phosphate <=> D-Glucose. ATP + D-Glucose <=> ADP + D-Glucose 6-phosphate (R00299, EC 2.7.1.2). Catalysed by glucokinase: glk.
  D-Glucose 6-phosphate <=> D-Fructose 6-phosphate (R00771, EC 5.3.1.9). Catalysed by glucose-6-phosphate isomerase: pgi.
  Lactosylceramide <=> Glucosylceramide. Lactosylceramide + H2O <=> Glucosylceramide + D-Galactose (R03355, EC 3.2.1.23). Catalysed by beta-galactosidase: lacZ.
  Glutathione <=> Cys-Gly. Glutathione + H2O <=> Cys-Gly + L-Glutamate (R00494, EC 3.4.19.13). Catalysed by gamma-glutamyltranspeptidase / glutathione hydrolase: ggt (SBG_3144).
  Cys-Gly <=> Glycine + L-Cysteine. Cys-Gly + H2O <=> L-Cysteine + Glycine (R00899, EC 3.4.11.1, 3.4.11.2, 3.4.11.23, 3.4.13.-). Catalysed by leucyl aminopeptidase: SBG_3897; aminopeptidase N: pepN (SBG_0859); dipeptidase D: pepD (SBG_0257); PepB aminopeptidase: pepB (SBG_2311).
  Glutathione <=> (5-L-Glutamyl)-L-amino acid. Glutathione + L-Amino acid <=> Cys-Gly + (5-L-Glutamyl)-L-amino acid (R01262, EC 2.3.2.2). Catalysed by gamma-glutamyltranspeptidase / glutathione hydrolase: ggt.
  Glutathione <=> R-S-Glutathione. RX + Glutathione <=> Halide + R-S-Glutathione (R03522, EC 2.5.1.18). Catalysed by glutathione S-transferase: yliJ (SBG_0740), gst (SBG_1275), SBG_2134, SBG_3711.
  R-S-Glutathione <=> R-S-Cysteinylglycine. R-S-Glutathione + H2O <=> R-S-Cysteinylglycine + L-Glutamate (R03916, EC 2.3.2.2). Catalysed by gamma-glutamyltranspeptidase / glutathione hydrolase: ggt.
  R-S-Cysteinylglycine <=> S-Substituted L-cysteine. R-S-Cysteinylglycine + H2O <=> S-Substituted L-cysteine + Glycine (R04951, EC 3.4.11.1, 3.4.11.2, 3.4.11.23, 3.4.13.-). Catalysed by leucyl aminopeptidase: SBG_3897; aminopeptidase N: pepN; dipeptidase D: pepD; PepB aminopeptidase: pepB.
  Glutathione disulfide <=> Glutathione. 2 Glutathione + NADP+ <=> Glutathione disulfide + NADPH + H+ (R00115, EC 1.8.1.7). Catalysed by glutathione reductase (NADPH): gor (SBG_3192).
  Glutathione <=> 5-Oxoproline + Cys-Gly. Glutathione <=> Cys-Gly + 5-Oxoproline (R11861, EC 4.3.2.7). Catalysed by glutathione-specific gamma-glutamylcyclotransferase: chaC (SBG_1628).
  Glutathione disulfide <=> Glutathione. Hydrogen peroxide + 2 Glutathione <=> Glutathione disulfide + 2 H2O (R00274, EC 1.11.1.9). Catalysed by glutathione peroxidase: btuE (SBG_1193).
  Tetrathionate <=> Thiosulfate. Tetrathionate + 2 e- <=> 2 Thiosulfate (R10150). Catalysed by tetrathionate reductase subunit A: ttrA (SBG_1222); tetrathionate reductase subunit B: ttrB (SBG_1224); tetrathionate reductase subunit C: ttrC (SBG_1223).
  Peptide <=> L-Proline. Peptide + H2O <=> L-Proline + Peptide (R00135, EC 3.4.11.5). Catalysed by proline iminopeptidase: SBG_1219.
  (R,R)-Tartaric acid <=> Oxaloacetate. (R,R)-Tartaric acid <=> Oxaloacetate + H2O (R00339, EC 4.2.1.32). Catalysed by L(+)-tartrate dehydratase alpha subunit: ttdA (SBG_2799); L(+)-tartrate dehydratase beta subunit: ttdB (SBG_2800).
  4-Hydroxy-2-oxoglutarate <=> Glyoxylate. 4-Hydroxy-2-oxoglutarate <=> Pyruvate + Glyoxylate (R00470, EC 4.1.3.42). Catalysed by 2-dehydro-3-deoxyphosphogluconate aldolase / (4S)-4-hydroxy-2-oxoglutarate aldolase: eda.
  L-Asparagine <=> L-Aspartate. ATP + L-Aspartate + Ammonia <=> AMP + Diphosphate + L-Asparagine (R00483, EC 6.3.1.1). Catalysed by aspartate--ammonia ligase: asnA (SBG_3430).
  L-Asparagine <=> L-Aspartate. L-Asparagine + H2O <=> L-Aspartate + Ammonia (R00485, EC 3.5.1.1). Catalysed by L-asparaginase: ansA (SBG_1147), ansB (SBG_2705), SBG_3193.
  L-Asparagine <=> L-Aspartate. ATP + L-Aspartate + L-Glutamine + H2O <=> AMP + Diphosphate + L-Asparagine + L-Glutamate (R00578, EC 6.3.5.4). Catalysed by asparagine synthase (glutamine-hydrolysing): asnB (SBG_0570).
  ITP <=> IDP. ITP + H2O <=> IDP + Orthophosphate (R00719, EC 3.6.1.73). Catalysed by inosine/xanthosine triphosphatase: yjjX (SBG_3991).
  ITP <=> IMP. ITP + H2O <=> IMP + Diphosphate (R00720, EC 3.6.1.66). Catalysed by XTP/dITP diphosphohydrolase: SBG_2703; nucleoside triphosphate diphosphatase: SBG_2570.
  ITP <=> IDP. ATP + IDP <=> ADP + ITP (R00722, EC 2.7.4.6). Catalysed by nucleoside-diphosphate kinase: ndk.
  Ethanol <=> Acetaldehyde. Ethanol + NADP+ <=> Acetaldehyde + NADPH + H+ (R00746, EC 1.1.1.2). Catalysed by alcohol/geraniol dehydrogenase (NADP+): yjgB (SBG_3905); alcohol dehydrogenase (NADP+): SBG_1229.
  Ethanol <=> Acetaldehyde. Ethanol + NAD+ <=> Acetaldehyde + NADH + H+ (R00754, EC 1.1.1.1). Catalysed by alcohol dehydrogenase: SBG_3557; S-(hydroxymethyl)glutathione dehydrogenase / alcohol dehydrogenase: SBG_1455; acetaldehyde dehydrogenase / alcohol dehydrogenase: adh; alcohol dehydrogenase, propanol-preferring: adhP; alcohol dehydrogenase: SBG_3557, SBG_3264.
  D-Sorbitol <=> D-Fructose. D-Sorbitol + NAD+ <=> D-Fructose + NADH + H+ (R00875, EC 1.1.1.14). Catalysed by L-iditol 2-dehydrogenase: SBG_1140.
  D-Ribose <=> D-Ribose 5-phosphate. ATP + D-Ribose <=> ADP + D-Ribose 5-phosphate (R01051, EC 2.7.1.15). Catalysed by ribokinase: SBG_1519, rbsK (SBG_3438).
  ADP-ribose <=> D-Ribose 5-phosphate. ADP-ribose + H2O <=> AMP + D-Ribose 5-phosphate (R01054, EC 3.6.1.13, 3.6.1.-). Catalysed by ADP-ribose diphosphatase: SBG_2778; ADP compounds hydrolase: yrfE (SBG_3099).
  Butanal <=> Butanoyl-CoA. Butanal + CoA + NAD+ <=> Butanoyl-CoA + NADH + H+ (R01172, EC 1.2.1.10). Catalysed by acetaldehyde dehydrogenase / alcohol dehydrogenase: adh.
  2-Oxosuccinamate <=> Oxaloacetate. 2-Oxosuccinamate + H2O <=> Oxaloacetate + Ammonia (R00348, EC 3.5.1.3). Catalysed by omega-amidase: SBG_0251.
  Acyl-[acyl-carrier protein] <=> trans-2,3-Dehydroacyl-[acyl-carrier protein]. Acyl-[acyl-carrier protein] + NADP+ <=> trans-2,3-Dehydroacyl-[acyl-carrier protein] + NADPH + H+ (R01404, EC 1.3.1.10). Catalysed by enoyl-[acyl-carrier protein] reductase I: fabI.
  5-Methylcytosine <=> Thymine. 5-Methylcytosine + H2O <=> Thymine + Ammonia (R01411, EC 3.5.4.1). Catalysed by cytosine/creatinine deaminase: codA.
  D-Xylose <=> D-Xylulose (R01432, EC 5.3.1.5). Catalysed by xylose isomerase: xylA.
  Cob(I)alamin <=> Cobamide coenzyme. ATP + Cob(I)alamin <=> Triphosphate + Cobamide coenzyme (R01492, EC 2.5.1.17). Catalysed by cob(I)alamin adenosyltransferase: btuR.
  Deoxycytidine <=> dCMP. dCMP + H2O <=> Deoxycytidine + Orthophosphate (R01664, EC 3.1.3.5, 3.1.3.89, 3.1.3.-). Catalysed by 5'-nucleotidase: nagD; 5'/3'-nucleotidase: surE; 5'-deoxynucleotidase: SBG_2118; pyrimidine 5'-nucleotidase: SBG_3970; 5'-nucleotidase / UDP-sugar diphosphatase: ushA.
  Pyridoxal <=> Pyridoxamine. Pyridoxamine + H2O + Oxygen <=> Pyridoxal + Ammonia + Hydrogen peroxide (R01710, EC 1.4.3.5). Catalysed by pyridoxamine 5'-phosphate oxidase: pdxH.
  Pyridoxal <=> Pyridoxine. Pyridoxine + Oxygen <=> Pyridoxal + Hydrogen peroxide (R01711, EC 1.4.3.5). Catalysed by pyridoxamine 5'-phosphate oxidase: pdxH.
  (R)-S-Lactoylglutathione <=> (R)-Lactate. (R)-S-Lactoylglutathione + H2O <=> Glutathione + (R)-Lactate (R01736, EC 3.1.2.6). Catalysed by hydroxyacylglutathione hydrolase: gloB (SBG_0244), ycbL (SBG_0851).
  2-Keto-D-gluconic acid <=> D-Gluconic acid. D-Gluconic acid + NADP+ <=> 2-Keto-D-gluconic acid + NADPH + H+ (R01739, EC 1.1.1.215). Catalysed by glyoxylate/hydroxypyruvate/2-ketogluconate reductase: yiaE.
  O-Acetyl-L-homoserine <=> L-Homoserine. Acetyl-CoA + L-Homoserine <=> CoA + O-Acetyl-L-homoserine (R01776, EC 2.3.1.31). Catalysed by homoserine O-succinyltransferase/O-acetyltransferase: metA.
